AGORA2 Salmonella enterica subsp enterica serovar Enteritidis str 607307 2: Pyrimidine synthesis
Organism: Salmonella enterica subsp enterica serovar Enteritidis str 607307 2
23 reactions and 17 genes.

reaction | equation | compartment | EC | gene rule | PMID
CBPS: Carbamoyl-Phosphate Synthase (Glutamine-Hydrolysing) | 2 ATP + L-glutamine + H2O + Bicarbonate → 2 ADP + Carbamoyl phosphate + L-glutamate + 2 H+ + phosphate | cytosol | 6.3.5.5 | 887070.3.2109_1.peg or 887070.3.2110_4.peg | -
ASPCT: aspartate carbamoyltransferase | L-aspartate + Carbamoyl phosphate → N-Carbamoyl-L-aspartate + H+ + phosphate | cytosol | 2.1.3.2 | 887070.3.1228_5.peg | -
DHORTS: Dihydroorotase | (S)-dihydroorotate + H2O ⇌ N-Carbamoyl-L-aspartate + H+ | cytosol | 3.5.2.3 | 887070.3.2433_6.peg | -
CTPS2: CTP Synthase (Glutamine) | ATP + L-glutamine + H2O + UTP → ADP + CTP + L-glutamate + 2 H+ + phosphate | cytosol | 6.3.4.2 | 887070.3.4656_19.peg | -
DHORD2: dihydoorotic acid dehydrogenase (quinone8) | (S)-dihydroorotate + Ubiquinone-8 → Orotate + Ubiquinol-8 | cytosol | 1.3.5.2 | 887070.3.4074_12.peg | -
OROTPT: Orotidine-5-phosphate pyrophosphate phosphoribosyltransferase | Orotate + 5-Phospho-alpha-D-ribose 1-diphosphate → Orotidine 5-phosphate + Diphosphate | cytosol | 2.4.2.10 | 887070.3.703_13.peg | -
OMPDC: Orotidine-5-Phosphate Decarboxylase | H+ + Orotidine 5-phosphate → CO2 + UMP | cytosol | 4.1.1.23 | 887070.3.3773_14.peg | -
DHORD5: dihydroorotic acid (menaquinone-8) | (S)-dihydroorotate + Menaquinone 8 → Menaquinol 8 + Orotate | cytosol | 1.3.5.2 | 887070.3.4074_12.peg | -
URIK1: Uridine Kinase (ATP:Uridine) | ATP + Uridine → ADP + H+ + UMP | cytosol | 2.7.1.213, 2.7.1.48 | SEEE3072_RS36450 | -
URIK10: cytidine kinase (dCTP:Cytidine) | Cytidine + dCTP → CMP + dCDP + H+ | cytosol | 2.7.1.48 | SEEE3072_RS36450 | -
URIK11: cytidine kinase (dUTP:Cytidine) | Cytidine + dUTP → CMP + dUDP + H+ | cytosol | 2.7.1.48 | SEEE3072_RS36450 | -
URIK12: cytidine kinase (dATP:Cytidine) | Cytidine + dATP → CMP + dADP + H+ | cytosol | 2.7.1.48 | SEEE3072_RS36450 | -
URIK13: cytidine kinase (dGTP:Cytidine) | Cytidine + dGTP → CMP + dGDP + H+ | cytosol | 2.7.1.48 | SEEE3072_RS36450 | -
URIK14: cytidine kinase (dTTP:Cytidine) | Cytidine + dTTP → CMP + dTDP + H+ | cytosol | 2.7.1.48 | SEEE3072_RS36450 | -
URIK2: uridine kinase (GTP:Uridine) | GTP + Uridine → GDP + H+ + UMP | cytosol | 2.7.1.48 | SEEE3072_RS36450 | -
URIK3: uridine kinase (ITP:Uridine) | ITP(3-) + Uridine → H+ + IDP(3-) + UMP | cytosol | 2.7.1.48 | SEEE3072_RS36450 | -
URIK4: uridine kinase (UTP:Uridine) | Uridine + UTP → H+ + UDP + UMP | cytosol | 2.7.1.48 | SEEE3072_RS36450 | -
URIK5: uridine kinase (dCTP:Uridine) | dCTP + Uridine → dCDP + H+ + UMP | cytosol | 2.7.1.48 | SEEE3072_RS36450 | -
URIK6: uridine kinase (dUTP:Uridine) | dUTP + Uridine → dUDP + H+ + UMP | cytosol | 2.7.1.48 | SEEE3072_RS36450 | -
URIK7: uridine kinase (dATP:Uridine) | dATP + Uridine → dADP + H+ + UMP | cytosol | 2.7.1.48 | SEEE3072_RS36450 | -
URIK8: uridine kinase (dGTP:Uridine) | dGTP + Uridine → dGDP + H+ + UMP | cytosol | 2.7.1.48 | SEEE3072_RS36450 | -
URIK9: uridine kinase (dTTP:Uridine) | dTTP + Uridine → dTDP + H+ + UMP | cytosol | 2.7.1.48 | SEEE3072_RS36450 | -
YUMPS: yUMP synthetase | alpha-D-Ribose 5-phosphate + uracil ⇌ H2O + Pseudouridine 5-phosphate | cytosol | 4.2.1.70 | (SEEE3072_RS44180 and SEEE3072_RS25565) or (SEEE3072_RS33860 and SEEE3072_RS35155 and SEEE3072_RS41930 and SEEE3072_RS35405 and SEEE3072_RS41730 and SEEE3072_RS36930) | -